AGORA2 Streptococcus agalactiae GB00954: Heme synthesis
Organism: Streptococcus agalactiae GB00954
7 reactions and 1 gene.

- Fe2+ + Protoporphyrin => 2 proton + Protoheme in the cytosol. Ferrochelatase, Cytosol, no gene assigned.
- L-Glutamate 1-semialdehyde <=> 5-Amino-4-oxopentanoate in the cytosol. glutamate-1-semialdehyde aminotransferase (EC 5.4.3.8), no gene assigned.
- 2 5-Amino-4-oxopentanoate => 2 Water + proton + Porphobilinogen in the cytosol. Porphobilinogen Synthase (EC 4.2.1.24), no gene assigned.
- Water + 4 Porphobilinogen => Hydroxymethylbilane + 4 Ammonium in the cytosol. Hydroxymethylbilane Synthase (EC 2.5.1.61, 4.3.1.8), no gene assigned.
- Hydroxymethylbilane => Water + Uroporphyrinogen III in the cytosol. Uroporphyrinogen-Iii Synthase (EC 4.2.1.75), no gene assigned.
- 4 proton + Uroporphyrinogen III => 4 Carbon dioxide + Coproporphyrinogen III in the cytosol. Uroporphyrinogen Decarboxylase (Uroporphyrinogen Iii) (EC 4.1.1.37), no gene assigned.
- Coproporphyrinogen III + 2 proton + O2 => 2 Carbon dioxide + 2 Water + Protoporphyrinogen IX in the cytosol. Coproporphyrinogen Oxidase (O2 Required) (EC 1.3.3.3), encoded by SAG0368_RS0101720.